Path2Models BMID000000140619: Biosynthesis of vancomycin group antibiotics
Organism: Bacillus cereus F837/76
1 reaction and 3 genes.
The model assigns no subsystems; reactions are grouped by the KEGG pathway of their KEGG reaction, so a group may be only a fragment of its pathway. Arrows are two-way because the pipeline did not curate directions.

1. dTDPglucose 4,6-hydro-lyase, EC 4.2.1.46
   H2O + dTDP-4-dehydro-6-deoxy-alpha-D-glucose ⇌ dTDP-alpha-D-glucose  (intracellular)
   Genes: bcf_06115 or MetaCyc_GHGC_496_MONOMER or MetaCyc_GHGC_1223_MONOMER